A KEGG organism pathway
Organism: Microchaete diplosiphon (Prokaryotes > Bacteria > Cyanobacteriota > Microchaete)
Genes are placed on KEGG's reference pathway by orthology. The organism may not use every step.
Only part of this genome's gene assignments is listed here. (part 1 of 2)

Reaction sequence 1 (genes listed for only part of it)
1) L-Glutamate => L-Glutamyl-tRNA(Glu). tRNA(Glu) + L-Glutamate + ATP <=> L-Glutamyl-tRNA(Glu) + Diphosphate + AMP (R05578, EC 6.1.1.17). Catalysed by glutamyl-tRNA synthetase: gltX (NIES3275_56020).
2) L-Glutamyl-tRNA(Glu) => (S)-4-Amino-5-oxopentanoate. L-Glutamyl-tRNA(Glu) + NADPH + H+ <=> (S)-4-Amino-5-oxopentanoate + tRNA(Glu) + NADP+ (R04109, EC 1.2.1.70). Catalysed by glutamyl-tRNA reductase: NIES3275_43320.
3) (S)-4-Amino-5-oxopentanoate => 5-Aminolevulinate. 5-Aminolevulinate <=> (S)-4-Amino-5-oxopentanoate (R02272, EC 5.4.3.8). Catalysed by glutamate-1-semialdehyde 2,1-aminomutase: NIES3275_43970, NIES3275_47090.
4) 5-Aminolevulinate => Porphobilinogen. 2 5-Aminolevulinate <=> Porphobilinogen + 2 H2O (R00036, EC 4.2.1.24). Catalysed by porphobilinogen synthase: NIES3275_24420, NIES3275_38860.
5) Porphobilinogen => Hydroxymethylbilane. 4 Porphobilinogen + H2O <=> Hydroxymethylbilane + 4 Ammonia (R00084, EC 2.5.1.61). Catalysed by hydroxymethylbilane synthase: NIES3275_35280.
6) Hydroxymethylbilane => Uroporphyrinogen III. Hydroxymethylbilane <=> Uroporphyrinogen III + H2O (R03165, EC 4.2.1.75). Catalysed by uroporphyrinogen-III synthase: NIES3275_48250; uroporphyrinogen III methyltransferase / synthase: NIES3275_39310.
7) Uroporphyrinogen III => Coproporphyrinogen III. Uroporphyrinogen III <=> Coproporphyrinogen III + 4 CO2 (R03197, EC 4.1.1.37). Catalysed by uroporphyrinogen decarboxylase: NIES3275_07290.
8) Coproporphyrinogen III => Protoporphyrinogen IX. Coproporphyrinogen III + Oxygen <=> Protoporphyrinogen IX + 2 CO2 + 2 H2O (R03220, EC 1.3.3.3). Catalysed by coproporphyrinogen III oxidase: NIES3275_49980, NIES3275_60370. Alternatively: Coproporphyrinogen III + 2 S-Adenosyl-L-methionine <=> Protoporphyrinogen IX + 2 CO2 + 2 L-Methionine + 2 5'-Deoxyadenosine (R06895, EC 1.3.98.3). Catalysed by oxygen-independent coproporphyrinogen III oxidase: NIES3275_21110, NIES3275_54610.
9) Protoporphyrinogen IX => Protoporphyrin. Reaction R03222 or R09489 or R12605.
10) Protoporphyrin => Heme. Protoporphyrin + Fe2+ <=> Heme + 2 H+ (R00310, EC 4.98.1.1). Catalysed by protoporphyrin/coproporphyrin ferrochelatase: NIES3275_53660, NIES3275_62540.

Reaction sequence 2 (genes listed for only part of it)
1) Chorismate <=> Isochorismate (R01717, EC 5.4.4.2). Catalysed by menaquinone-specific isochorismate synthase: NIES3275_60160.
2) Isochorismate => 2-Succinyl-5-enolpyruvyl-6-hydroxy-3-cyclohexene-1-carboxylate. Isochorismate + 2-Oxoglutarate <=> 2-Succinyl-5-enolpyruvyl-6-hydroxy-3-cyclohexene-1-carboxylate + CO2 (R08165, EC 2.2.1.9). Catalysed by 2-succinyl-5-enolpyruvyl-6-hydroxy-3-cyclohexene-1-carboxylate synthase: NIES3275_59670.
3) 2-Succinyl-5-enolpyruvyl-6-hydroxy-3-cyclohexene-1-carboxylate => (1R,6R)-6-Hydroxy-2-succinylcyclohexa-2,4-diene-1-carboxylate. 2-Succinyl-5-enolpyruvyl-6-hydroxy-3-cyclohexene-1-carboxylate <=> (1R,6R)-6-Hydroxy-2-succinylcyclohexa-2,4-diene-1-carboxylate + Pyruvate (R08166, EC 4.2.99.20). Catalysed by 2-succinyl-6-hydroxy-2,4-cyclohexadiene-1-carboxylate synthase: NIES3275_47080.
4) (1R,6R)-6-Hydroxy-2-succinylcyclohexa-2,4-diene-1-carboxylate => 2-Succinylbenzoate. 2-Succinylbenzoate + H2O <=> (1R,6R)-6-Hydroxy-2-succinylcyclohexa-2,4-diene-1-carboxylate (R04031, EC 4.2.1.113). Catalysed by o-succinylbenzoate synthase: menC (NIES3275_60180).
5) 2-Succinylbenzoate => 2-Succinylbenzoyl-CoA. ATP + 2-Succinylbenzoate + CoA <=> AMP + Diphosphate + 2-Succinylbenzoyl-CoA (R04030, EC 6.2.1.26). Catalysed by o-succinylbenzoate---CoA ligase: NIES3275_60190.
6) 2-Succinylbenzoyl-CoA => 1,4-Dihydroxy-2-naphthoyl-CoA. 2-Succinylbenzoyl-CoA <=> 1,4-Dihydroxy-2-naphthoyl-CoA + H2O (R07263, EC 4.1.3.36). Catalysed by naphthoate synthase: NIES3275_59690.
7) 1,4-Dihydroxy-2-naphthoyl-CoA => 1,4-Dihydroxy-2-naphthoate. 1,4-Dihydroxy-2-naphthoyl-CoA + H2O <=> 1,4-Dihydroxy-2-naphthoate + CoA (R07262, EC 3.1.2.28). Catalysed by 1,4-dihydroxy-2-naphthoyl-CoA hydrolase: NIES3275_60200.
8) 1,4-Dihydroxy-2-naphthoate => 2-Carboxy-1,4-naphthoquinone. Reaction R12254.
9) 2-Carboxy-1,4-naphthoquinone + Phytyl diphosphate => 2-Phytyl-1,4-naphthoquinone. Phytyl diphosphate + 2-Carboxy-1,4-naphthoquinone <=> 2-Phytyl-1,4-naphthoquinone + Diphosphate + CO2 (R12255, EC 2.5.1.130). Catalysed by 2-carboxy-1,4-naphthoquinone phytyltransferase: NIES3275_60170.
10) 2-Phytyl-1,4-naphthoquinone => Demethylphylloquinol. 2-Phytyl-1,4-naphthoquinone + NADPH + H+ <=> Demethylphylloquinol + NADP+ (R11061, EC 1.6.5.12). Catalysed by demethylphylloquinone reductase: NIES3275_61010.
11) Demethylphylloquinol => Phylloquinol. Demethylphylloquinol + S-Adenosyl-L-methionine <=> Phylloquinol + S-Adenosyl-L-homocysteine (R04994, EC 2.1.1.329). Catalysed by demethylphylloquinol methyltransferase: ubiE (NIES3275_44950).

Reaction sequence 3
1) Phytyl diphosphate + Homogentisate => 2-Methyl-6-phytylquinol. Phytyl diphosphate + Homogentisate <=> 2-Methyl-6-phytylquinol + Diphosphate + CO2 (R07500, EC 2.5.1.115). Catalysed by homogentisate phytyltransferase / homogentisate geranylgeranyltransferase: ubiA (NIES3275_39280).
2) 2-Methyl-6-phytylquinol => 2,3-Dimethyl-5-phytylquinol. 2-Methyl-6-phytylquinol + S-Adenosyl-L-methionine <=> 2,3-Dimethyl-5-phytylquinol + S-Adenosyl-L-homocysteine (R07501, EC 2.1.1.295). Catalysed by MPBQ/MSBQ methyltransferase: NIES3275_57580.
3) 2,3-Dimethyl-5-phytylquinol <=> gamma-Tocopherol (R07502, EC 5.5.1.24). Catalysed by tocopherol cyclase: NIES3275_56340.
4) gamma-Tocopherol => alpha-Tocopherol. S-Adenosyl-L-methionine + gamma-Tocopherol <=> S-Adenosyl-L-homocysteine + alpha-Tocopherol (R07236, EC 2.1.1.95). Catalysed by tocopherol O-methyltransferase: NIES3275_39270.
5) From the product of step 1: 2-Methyl-6-phytylquinol <=> delta-Tocopherol (R07503, EC 5.5.1.24). Catalysed by tocopherol cyclase: NIES3275_56340.
6) delta-Tocopherol => beta-Tocopherol. delta-Tocopherol + S-Adenosyl-L-methionine <=> beta-Tocopherol + S-Adenosyl-L-homocysteine (R07504, EC 2.1.1.95). Catalysed by tocopherol O-methyltransferase: NIES3275_39270.
7) From the substrate of step 1: Geranylgeranyl diphosphate + Homogentisate => 6-Geranylgeranyl-2-methylbenzene-1,4-diol. Geranylgeranyl diphosphate + Homogentisate <=> Diphosphate + 6-Geranylgeranyl-2-methylbenzene-1,4-diol + CO2 (R10708, EC 2.5.1.116). Catalysed by homogentisate phytyltransferase / homogentisate geranylgeranyltransferase: ubiA.
8) 6-Geranylgeranyl-2-methylbenzene-1,4-diol => 6-Geranylgeranyl-2,3-dimethylbenzene-1,4-diol. S-Adenosyl-L-methionine + 6-Geranylgeranyl-2-methylbenzene-1,4-diol <=> S-Adenosyl-L-homocysteine + 6-Geranylgeranyl-2,3-dimethylbenzene-1,4-diol (R10710, EC 2.1.1.295). Catalysed by MPBQ/MSBQ methyltransferase: NIES3275_57580.
9) 6-Geranylgeranyl-2,3-dimethylbenzene-1,4-diol => gamma-Tocotrienol. gamma-Tocotrienol <=> 6-Geranylgeranyl-2,3-dimethylbenzene-1,4-diol (R10624, EC 5.5.1.24). Catalysed by tocopherol cyclase: NIES3275_56340.
10) gamma-Tocotrienol => alpha-Tocotrienol. S-Adenosyl-L-methionine + gamma-Tocotrienol <=> S-Adenosyl-L-homocysteine + alpha-Tocotrienol (R10491, EC 2.1.1.95). Catalysed by tocopherol O-methyltransferase: NIES3275_39270.
11) From the product of step 7: 6-Geranylgeranyl-2-methylbenzene-1,4-diol => delta-Tocotrienol. delta-Tocotrienol <=> 6-Geranylgeranyl-2-methylbenzene-1,4-diol (R10623, EC 5.5.1.24). Catalysed by tocopherol cyclase: NIES3275_56340.
12) delta-Tocotrienol => beta-Tocotrienol. S-Adenosyl-L-methionine + delta-Tocotrienol <=> S-Adenosyl-L-homocysteine + beta-Tocotrienol (R10492, EC 2.1.1.95). Catalysed by tocopherol O-methyltransferase: NIES3275_39270.

Reaction sequence 4
1) UMP <=> UDP. ATP + UMP <=> ADP + UDP (R00158, EC 2.7.4.22). Catalysed by uridylate kinase: NIES3275_46360.
2) UDP <=> UTP. ATP + UDP <=> ADP + UTP (R00156, EC 2.7.4.6). Catalysed by nucleoside-diphosphate kinase: NIES3275_63900.
3) UTP => CTP. ATP + UTP + Ammonia <=> ADP + Orthophosphate + CTP (R00571, EC 6.3.4.2). Catalysed by CTP synthase: NIES3275_60530. Alternatively: ATP + UTP + L-Glutamine + H2O <=> ADP + Orthophosphate + CTP + L-Glutamate (R00573, EC 6.3.4.2). Catalysed by CTP synthase: NIES3275_60530.
4) CTP <=> CDP. ATP + CDP <=> ADP + CTP (R00570, EC 2.7.4.6). Catalysed by nucleoside-diphosphate kinase: NIES3275_63900.

Reaction sequence 5
1) L-Aspartate => Iminoaspartate. L-Aspartate + Oxygen <=> Iminoaspartate + Hydrogen peroxide (R00481, EC 1.4.3.16). Catalysed by L-aspartate oxidase: NIES3275_46000.
2) Iminoaspartate => Quinolinate. Quinolinate + 2 H2O + Orthophosphate <=> Iminoaspartate + Glycerone phosphate (R04292, EC 2.5.1.72). Catalysed by quinolinate synthase: NIES3275_29190.
3) Quinolinate => Nicotinate D-ribonucleotide. Nicotinate D-ribonucleotide + Diphosphate + CO2 <=> Quinolinate + 5-Phospho-alpha-D-ribose 1-diphosphate (R03348, EC 2.4.2.19). Catalysed by nicotinate-nucleotide pyrophosphorylase (carboxylating): NIES3275_19840.
4) Nicotinate D-ribonucleotide => Deamino-NAD+. ATP + Nicotinate D-ribonucleotide <=> Diphosphate + Deamino-NAD+ (R03005, EC 2.7.7.18). Catalysed by nicotinate-nucleotide adenylyltransferase: NIES3275_27090, NIES3275_28920.
5) Deamino-NAD+ => NAD+. ATP + Deamino-NAD+ + L-Glutamine + H2O <=> AMP + Diphosphate + NAD+ + L-Glutamate (R00257, EC 6.3.5.1). Catalysed by NAD+ synthase (glutamine-hydrolysing): NIES3275_28940.

Reaction sequence 6
1) GTP => (8S)-3',8-Cyclo-7,8-dihydroguanosine 5'-triphosphate. GTP + S-Adenosyl-L-methionine + Reduced acceptor <=> (8S)-3',8-Cyclo-7,8-dihydroguanosine 5'-triphosphate + 5'-Deoxyadenosine + L-Methionine + Acceptor (R09394, EC 4.1.99.22). Catalysed by GTP 3',8-cyclase: NIES3275_36530.
2) (8S)-3',8-Cyclo-7,8-dihydroguanosine 5'-triphosphate => Precursor Z. (8S)-3',8-Cyclo-7,8-dihydroguanosine 5'-triphosphate + H2O <=> Precursor Z + Diphosphate (R11372, EC 4.6.1.17). Catalysed by cyclic pyranopterin monophosphate synthase: NIES3275_00610.
3) Precursor Z => Molybdopterin. Precursor Z + 2 Thiocarboxy-[sulfur-carrier protein] <=> Molybdopterin + 2 Sulfur-carrier protein (R09395, EC 2.8.1.12). Catalysed by molybdopterin synthase catalytic subunit: NIES3275_18950.
4) Molybdopterin => Adenylated molybdopterin. ATP + Molybdopterin <=> Diphosphate + Adenylated molybdopterin (R09726, EC 2.7.7.75). Catalysed by molybdopterin adenylyltransferase: NIES3275_43050.
5) Adenylated molybdopterin => Molybdoenzyme molybdenum cofactor. Adenylated molybdopterin + Molybdate <=> Molybdoenzyme molybdenum cofactor + AMP + H2O (R09735, EC 2.10.1.1). Catalysed by molybdopterin molybdotransferase: NIES3275_01750.

Reaction sequence 7
1) Pimeloyl-[acyl-carrier protein] => 8-Amino-7-oxononanoate. Pimeloyl-[acyl-carrier protein] + L-Alanine <=> 8-Amino-7-oxononanoate + Acyl-carrier protein + CO2 (R10124, EC 2.3.1.47). Catalysed by 8-amino-7-oxononanoate synthase: NIES3275_08930, NIES3275_14830.
2) New starting compound: Pimeloyl-CoA => 8-Amino-7-oxononanoate. Pimeloyl-CoA + L-Alanine <=> 8-Amino-7-oxononanoate + CoA + CO2 (R03210, EC 2.3.1.47). Catalysed by 8-amino-7-oxononanoate synthase: NIES3275_08930, NIES3275_14830.
3) 8-Amino-7-oxononanoate => 8-Amino-7-(carboxyamino)nonanoate. 8-Amino-7-oxononanoate + Protein lysine + CO2 <=> 8-Amino-7-(carboxyamino)nonanoate + [Protein]-(S)-2-amino-6-oxohexanoate (R12935, EC 2.6.1.121). Catalysed by 8-amino-7-oxononanoate carboxylating dehydrogenase: NIES3275_17190.
4) 8-Amino-7-(carboxyamino)nonanoate => Dethiobiotin. 8-Amino-7-(carboxyamino)nonanoate + ATP <=> Dethiobiotin + ADP + Orthophosphate (R12934, EC 6.3.3.3). Catalysed by dethiobiotin synthetase: NIES3275_55140.
5) Dethiobiotin => Biotin. Dethiobiotin + Sulfur donor + 2 S-Adenosyl-L-methionine + 2 e- + 2 H+ <=> Biotin + 2 L-Methionine + 2 5'-Deoxyadenosine (R01078, EC 2.8.1.6). Catalysed by biotin synthase: NIES3275_42220.

Reaction sequence 8
1) IMP => N6-(1,2-Dicarboxyethyl)-AMP. GTP + IMP + L-Aspartate <=> GDP + Orthophosphate + N6-(1,2-Dicarboxyethyl)-AMP (R01135, EC 6.3.4.4). Catalysed by adenylosuccinate synthase: NIES3275_74580.
2) N6-(1,2-Dicarboxyethyl)-AMP => AMP. N6-(1,2-Dicarboxyethyl)-AMP <=> Fumarate + AMP (R01083, EC 4.3.2.2). Catalysed by adenylosuccinate lyase: NIES3275_62570.
3) AMP => ADP. ATP + AMP <=> 2 ADP (R00127, EC 2.7.4.3). Catalysed by adenylate kinase: NIES3275_03810, NIES3275_64640.
4) ADP => ATP. ATP + NDP <=> ADP + Nucleoside triphosphate (R00331, EC 2.7.4.6). Catalysed by nucleoside-diphosphate kinase: NIES3275_63900.

Reaction sequence 9
1) Octanoyl-[acp] => [Lipoyl-carrier protein E2]-N6-octanoyl-L-lysine. Octanoyl-[acp] + Lipoyl-carrier protein E2 <=> [Lipoyl-carrier protein E2]-N6-octanoyl-L-lysine + Acyl-carrier protein (R12427, EC 2.3.1.181). Catalysed by lipoyl(octanoyl) transferase: NIES3275_53280.
2) [Lipoyl-carrier protein E2]-N6-octanoyl-L-lysine => Enzyme N6-(dihydrolipoyl)lysine. [Lipoyl-carrier protein E2]-N6-octanoyl-L-lysine + [Fe-S] cluster scaffold protein carrying a [4Fe-4S]2+ cluster + 2 S-Adenosyl-L-methionine + 2 Reduced [2Fe-2S] ferredoxin + 8 H+ <=> Enzyme N6-(dihydrolipoyl)lysine + [Fe-S] cluster scaffold protein + 2 Hydrogen sulfide + 4 Fe2+ + 2 L-Methionine + 2 5'-Deoxyadenosine + 2 Oxidized [2Fe-2S] ferredoxin (R12423, EC 2.8.1.8). Catalysed by lipoyl synthase: NIES3275_20400, NIES3275_52120.
3) From the substrate of step 1: Octanoyl-[acp] => [Glycine cleavage system H]-N6-octanoyl-L-lysine. Octanoyl-[acp] + Glycine cleavage system H <=> [Glycine cleavage system H]-N6-octanoyl-L-lysine + Acyl-carrier protein (R12428, EC 2.3.1.181). Catalysed by lipoyl(octanoyl) transferase: NIES3275_53280.
4) [Glycine cleavage system H]-N6-octanoyl-L-lysine => Dihydrolipoylprotein. [Glycine cleavage system H]-N6-octanoyl-L-lysine + [Fe-S] cluster scaffold protein carrying a [4Fe-4S]2+ cluster + 2 S-Adenosyl-L-methionine + 2 Reduced [2Fe-2S] ferredoxin + 8 H+ <=> Dihydrolipoylprotein + [Fe-S] cluster scaffold protein + 2 Hydrogen sulfide + 4 Fe2+ + 2 L-Methionine + 2 5'-Deoxyadenosine + 2 Oxidized [2Fe-2S] ferredoxin (R12424, EC 2.8.1.8). Catalysed by lipoyl synthase: NIES3275_20400, NIES3275_52120.

Reaction sequence 10 (genes listed for only part of it)
1) Uroporphyrinogen III => Precorrin 2. 2 S-Adenosyl-L-methionine + Uroporphyrinogen III <=> 2 S-Adenosyl-L-homocysteine + Precorrin 2 (R03194, EC 2.1.1.107). Catalysed by uroporphyrin-III C-methyltransferase: NIES3275_09280; uroporphyrinogen III methyltransferase / synthase: NIES3275_39310.
2) Precorrin 2 => Sirohydrochlorin. Reaction R03947.
3) Sirohydrochlorin => Cobalt-sirohydrochlorin. Sirohydrochlorin + Cobalt ion <=> Cobalt-sirohydrochlorin + 2 H+ (R05807, EC 4.99.1.3). Catalysed by sirohydrochlorin cobaltochelatase: NIES3275_09270.
4) Cobalt-sirohydrochlorin => Cobalt-factor III. Cobalt-sirohydrochlorin + S-Adenosyl-L-methionine <=> Cobalt-factor III + S-Adenosyl-L-homocysteine (R05808, EC 2.1.1.151). Catalysed by precorrin-2/cobalt-factor-2 C20-methyltransferase: NIES3275_13970.
5) Cobalt-factor III => Cobalt-precorrin 4. S-Adenosyl-L-methionine + Cobalt-factor III + Reduced acceptor <=> S-Adenosyl-L-homocysteine + Cobalt-precorrin 4 + Acceptor (R11580, EC 2.1.1.272). Catalysed by cobalt-precorrin 5A hydrolase / cobalt-factor III methyltransferase / precorrin-3B C17-methyltransferase: NIES3275_04680.
6) Cobalt-precorrin 4 => Cobalt-precorrin 5A. Cobalt-precorrin 4 + S-Adenosyl-L-methionine <=> Cobalt-precorrin 5A + S-Adenosyl-L-homocysteine (R05810, EC 2.1.1.271). Catalysed by precorrin-4/cobalt-precorrin-4 C11-methyltransferase: NIES3275_24770.
7) Cobalt-precorrin 5A => Cobalt-precorrin 5B. Cobalt-precorrin 5A + H2O <=> Cobalt-precorrin 5B + Acetaldehyde (R07772, EC 3.7.1.12). Catalysed by cobalt-precorrin 5A hydrolase / cobalt-factor III methyltransferase / precorrin-3B C17-methyltransferase: NIES3275_04680.
8) Cobalt-precorrin 5B => Cobalt-precorrin 6. Cobalt-precorrin 5B + S-Adenosyl-L-methionine <=> Cobalt-precorrin 6 + S-Adenosyl-L-homocysteine (R07773, EC 2.1.1.195). Catalysed by cobalt-precorrin-5B (C1)-methyltransferase: NIES3275_10700.
9) Cobalt-precorrin 6 => Cobalt-dihydro-precorrin 6. Cobalt-precorrin 6 + NADH + H+ <=> Cobalt-dihydro-precorrin 6 + NAD+ (R05812, EC 1.3.1.106). Catalysed by precorrin-6A/cobalt-precorrin-6A reductase: NIES3275_15220.
10) Cobalt-dihydro-precorrin 6 => Cobalt-precorrin 7. Cobalt-dihydro-precorrin 6 + S-Adenosyl-L-methionine <=> Cobalt-precorrin 7 + S-Adenosyl-L-homocysteine + CO2 (R07774, EC 2.1.1.196). Catalysed by precorrin-6B C5,15-methyltransferase / cobalt-precorrin-6B C5,C15-methyltransferase: NIES3275_09410; cobalt-precorrin-6B (C15)-methyltransferase: NIES3275_37300.
11) Cobalt-precorrin 7 => Cobalt-precorrin 8. Cobalt-precorrin 7 + S-Adenosyl-L-methionine <=> Cobalt-precorrin 8 + S-Adenosyl-L-homocysteine (R07775, EC 2.1.1.289). Catalysed by precorrin-6B C5,15-methyltransferase / cobalt-precorrin-6B C5,C15-methyltransferase: NIES3275_09410.
12) Cobalt-precorrin 8 <=> Cobyrinate (R05814, EC 5.4.99.60). Catalysed by precorrin-8X/cobalt-precorrin-8 methylmutase: NIES3275_12840, NIES3275_42940.
13) Cobyrinate => Cob(II)yrinate a,c diamide. Reaction R05815.

Reaction sequence 11 (genes listed for only part of it)
1) GTP => 2,5-Diamino-6-(5-phospho-D-ribosylamino)pyrimidin-4(3H)-one. GTP + 4 H2O <=> Formate + 2,5-Diamino-6-(5-phospho-D-ribosylamino)pyrimidin-4(3H)-one + 2 Orthophosphate (R00425, EC 3.5.4.25). Catalysed by 3,4-dihydroxy 2-butanone 4-phosphate synthase / GTP cyclohydrolase II: NIES3275_50650.
2) 2,5-Diamino-6-(5-phospho-D-ribosylamino)pyrimidin-4(3H)-one => 5-Amino-6-(5'-phosphoribosylamino)uracil. 2,5-Diamino-6-(5-phospho-D-ribosylamino)pyrimidin-4(3H)-one + H2O <=> 5-Amino-6-(5'-phosphoribosylamino)uracil + Ammonia (R03459, EC 3.5.4.26). Catalysed by diaminohydroxyphosphoribosylaminopyrimidine deaminase / 5-amino-6-(5-phosphoribosylamino)uracil reductase: NIES3275_38440.
3) 5-Amino-6-(5'-phosphoribosylamino)uracil => 5-Amino-6-(5'-phospho-D-ribitylamino)uracil. 5-Amino-6-(5'-phospho-D-ribitylamino)uracil + NADP+ <=> 5-Amino-6-(5'-phosphoribosylamino)uracil + NADPH + H+ (R03458, EC 1.1.1.193). Catalysed by diaminohydroxyphosphoribosylaminopyrimidine deaminase / 5-amino-6-(5-phosphoribosylamino)uracil reductase: NIES3275_38440.
4) 5-Amino-6-(5'-phospho-D-ribitylamino)uracil => 5-Amino-6-(1-D-ribitylamino)uracil. Reaction R07280.
5) New starting compound: D-Ribulose 5-phosphate => L-3,4-Dihydroxybutan-2-one 4-phosphate. D-Ribulose 5-phosphate <=> L-3,4-Dihydroxybutan-2-one 4-phosphate + Formate (R07281, EC 4.1.99.12). Catalysed by 3,4-dihydroxy 2-butanone 4-phosphate synthase / GTP cyclohydrolase II: NIES3275_50650.
6) 5-Amino-6-(1-D-ribitylamino)uracil + L-3,4-Dihydroxybutan-2-one 4-phosphate => 6,7-Dimethyl-8-(D-ribityl)lumazine. 5-Amino-6-(1-D-ribitylamino)uracil + L-3,4-Dihydroxybutan-2-one 4-phosphate <=> 6,7-Dimethyl-8-(D-ribityl)lumazine + 2 H2O + Orthophosphate (R04457, EC 2.5.1.78). Catalysed by 6,7-dimethyl-8-ribityllumazine synthase: NIES3275_51890.
7) 6,7-Dimethyl-8-(D-ribityl)lumazine => Riboflavin. 2 6,7-Dimethyl-8-(D-ribityl)lumazine <=> Riboflavin + 5-Amino-6-(1-D-ribitylamino)uracil (R00066, EC 2.5.1.9). Catalysed by riboflavin synthase: NIES3275_44180.
8) Riboflavin => FMN. ATP + Riboflavin <=> ADP + FMN (R00549, EC 2.7.1.26). Catalysed by riboflavin kinase / FMN adenylyltransferase: NIES3275_24800.
9) FMN => FAD. ATP + FMN <=> Diphosphate + FAD (R00161, EC 2.7.7.2). Catalysed by riboflavin kinase / FMN adenylyltransferase: NIES3275_24800.

Reaction sequence 12 (genes listed for only part of it)
1) Cob(II)yrinate a,c diamide => Adenosyl cobyrinate a,c diamide. 2 ATP + 2 Cob(II)yrinate a,c diamide + [Reduced NADPH---hemoprotein reductase] <=> 2 Triphosphate + 2 Adenosyl cobyrinate a,c diamide + [Oxidized NADPH---hemoprotein reductase] (R12184, EC 2.5.1.17). Catalysed by cob(I)alamin adenosyltransferase: NIES3275_64630; cob(I)alamin adenosyltransferase: NIES3275_01520, NIES3275_02280.
2) Adenosyl cobyrinate a,c diamide => Adenosyl cobyrinate hexaamide. Adenosyl cobyrinate a,c diamide + 4 L-Glutamine + 4 ATP + 4 H2O <=> Adenosyl cobyrinate hexaamide + 4 L-Glutamate + 4 Orthophosphate + 4 ADP (R05225, EC 6.3.5.10). Catalysed by adenosylcobyric acid synthase: NIES3275_50140.
3) Adenosyl cobyrinate hexaamide => Adenosyl cobinamide. ATP + Adenosyl cobyrinate hexaamide + (R)-1-Aminopropan-2-ol <=> ADP + Orthophosphate + Adenosyl cobinamide (R07302, EC 6.3.1.10). Catalysed by adenosylcobinamide-phosphate synthase: cobD (NIES3275_10350).
4) Adenosyl cobinamide => Adenosyl cobinamide phosphate. Adenosyl cobinamide + ATP <=> Adenosyl cobinamide phosphate + ADP (R05221, EC 2.7.1.156). Catalysed by adenosylcobinamide kinase / adenosylcobinamide-phosphate guanylyltransferase: NIES3275_20720. Alternatively: Adenosyl cobinamide + GTP <=> Adenosyl cobinamide phosphate + GDP (R06558, EC 2.7.1.156). Catalysed by adenosylcobinamide kinase / adenosylcobinamide-phosphate guanylyltransferase: NIES3275_20720.
Alternative to steps 3-4: Adenosyl cobyrinate hexaamide => Adenosyl cobinamide phosphate. Adenosyl cobyrinate hexaamide + D-1-Aminopropan-2-ol O-phosphate + ATP <=> Adenosyl cobinamide phosphate + ADP + Orthophosphate (R06529, EC 6.3.1.10). Catalysed by adenosylcobinamide-phosphate synthase: cobD.
5) Adenosyl cobinamide phosphate => Adenosine-GDP-cobinamide. Adenosyl cobinamide phosphate + GTP <=> Adenosine-GDP-cobinamide + Diphosphate (R05222, EC 2.7.7.62). Catalysed by adenosylcobinamide kinase / adenosylcobinamide-phosphate guanylyltransferase: NIES3275_20720.
6) New starting compound: Dimethylbenzimidazole => N1-(5-Phospho-alpha-D-ribosyl)-5,6-dimethylbenzimidazole. Reaction R04148.
7) N1-(5-Phospho-alpha-D-ribosyl)-5,6-dimethylbenzimidazole => alpha-Ribazole. Reaction R04594.

Name of this pathway: Biosynthesis of cofactors - Microchaete diplosiphon
KEGG pathway mdp01240
Class: Pathway map
